Cardiolipin Biosynthesis CL(a-13:0/18:2(9Z,11Z)/i-19:0/i-12:0) (SMP0043561, PW044465)

Organism: Homo sapiens
Category: Disease

Description
Cardiolipin (CL) is an important component of the inner mitochondrial membrane where it constitutes about 20% of the total lipid composition. It is essential for the optimal function of numerous enzymes that are involved in mitochondrial energy metabolism. (Wikipedia) Cardiolipin biosynthesis occurs mainly in the mitochondria, but there also exists an alternative synthesis route for CDP-diacylglycerol that takes place in the endoplasmic reticulum. This second route may supplement this pathway. All membrane-localized enzymes are coloured dark green in the image. First, dihydroxyacetone phosphate (or glycerone phosphate) from glycolysis is used by the cytosolic enzyme glycerol-3-phosphate dehydrogenase [NAD(+)] to synthesize sn-glycerol 3-phosphate. Second, the mitochondrial outer membrane enzyme glycerol-3-phosphate acyltransferase esterifies an acyl-group to the sn-1 position of sn-glycerol 3-phosphate to form 1-acyl-sn-glycerol 3-phosphate (lysophosphatidic acid or LPA). Third, the enzyme 1-acyl-sn-glycerol-3-phosphate acyltransferase converts LPA into phosphatidic acid (PA or 1,2-diacyl-sn-glycerol 3-phosphate) by esterifying an acyl-group to the sn-2 position of the glycerol backbone. PA is then transferred to the inner mitochondrial membrane to continue cardiolipin synthesis. Fourth, magnesium-dependent phosphatidate cytidylyltransferase catalyzes the conversion of PA into CDP-diacylglycerol. Fifth, CDP-diacylglycerol--glycerol-3-phosphate 3-phosphatidyltransferase synthesizes phosphatidylglycerophosphate (PGP). Sixth, phosphatidylglycerophosphatase and protein-tyrosine phosphatase dephosphorylates PGP to form phosphatidylglycerol (PG). Last, cardiolipin synthase catalyzes the synthesis of cardiolipin by transferring a phosphatidyl group from a second CDP-diacylglycerol to PG. It requires a divalent metal cation cofactor. Newly synthesized cardiolipins undergo remodeling, a process carried out by the enzyme tafazzin. A mutated tafazzin gene disrupts this post-synthetic remodeling and causes Barth syndrome (BTHS), an X-linked human disease (PMID: 16973164). BTHS patients seem to lack acyl specificity and consequently, many potential cardiolipin species can exist (PMID: 16226238).

Proteins
Phosphatidate cytidylyltransferase 2 (CDS2, O95674); Cardiolipin synthase (CRLS1, Q9UJA2); CDP-diacylglycerol--glycerol-3-phosphate 3-phosphatidyltransferase, mitochondrial (PGS1, Q32NB8); Glycerol-3-phosphate acyltransferase 1, mitochondrial (GPAM, Q9HCL2); Glycerol-3-phosphate dehydrogenase [NAD(+)], cytoplasmic (GPD1, P21695); Phosphatidylglycerophosphatase and protein-tyrosine phosphatase 1 (PTPMT1, Q8WUK0); 1-acyl-sn-glycerol-3-phosphate acyltransferase epsilon (AGPAT5, Q9NUQ2)

Metabolites
(9Z,11Z)-Octadecadienoyl-CoA; Anteisotridecanoyl-CoA; CDP-DG(a-13:0/18:2(9Z,11Z)); CDP-DG(i-19:0/i-12:0); CL(a-13:0/18:2(9Z,11Z)/i-19:0/i-12:0); Coenzyme A; Cytidine monophosphate; Cytidine triphosphate; Dihydroxyacetone phosphate; Glycerol 3-phosphate; Hydrogen Ion; LPA(a-13:0/0:0); NAD; NADH; PA(a-13:0/18:2(9Z,11Z)); PG(a-13:0/18:2(9Z,11Z)); PGP(a-13:0/18:2(9Z,11Z)); Phosphate; Pyrophosphate; Water

Steps
1. NADH + Dihydroxyacetone phosphate + Hydrogen Ion => NAD + Glycerol 3-phosphate; enzyme: Glycerol-3-phosphate dehydrogenase [NAD(+)], cytoplasmic (GPD1)
2. Anteisotridecanoyl-CoA + Glycerol 3-phosphate => Coenzyme A + LPA(a-13:0/0:0); enzyme: Glycerol-3-phosphate acyltransferase 1, mitochondrial (GPAM)
3. LPA(a-13:0/0:0) + (9Z,11Z)-Octadecadienoyl-CoA => Coenzyme A + PA(a-13:0/18:2(9Z,11Z)); enzyme: 1-acyl-sn-glycerol-3-phosphate acyltransferase epsilon (AGPAT5)
4. Cytidine triphosphate + PA(a-13:0/18:2(9Z,11Z)) => CDP-DG(a-13:0/18:2(9Z,11Z)) + Pyrophosphate; enzyme: Phosphatidate cytidylyltransferase 2 (CDS2); EC 2.7.7.41
5. CDP-DG(a-13:0/18:2(9Z,11Z)) + Glycerol 3-phosphate => Cytidine monophosphate + PGP(a-13:0/18:2(9Z,11Z)); enzyme: CDP-diacylglycerol--glycerol-3-phosphate 3-phosphatidyltransferase, mitochondrial (PGS1); EC 2.7.8.5
6. Water + PGP(a-13:0/18:2(9Z,11Z)) => PG(a-13:0/18:2(9Z,11Z)) + Phosphate; enzyme: Phosphatidylglycerophosphatase and protein-tyrosine phosphatase 1 (PTPMT1)
7. PG(a-13:0/18:2(9Z,11Z)) + CDP-DG(i-19:0/i-12:0) => Cytidine monophosphate + CL(a-13:0/18:2(9Z,11Z)/i-19:0/i-12:0); enzyme: Cardiolipin synthase (CRLS1)

Linked pathways
Glycolysis via Dihydroxyacetone phosphate

References
PMID 16678169, PMID 21173190, PMID 22409430, PMID 18238778, PMID 16460752, PMID 24549054, PMID 7772607, PMID 14702039, PMID 17974005